iIT341 (opencobra/m_model_collection): Anaplerotic Reactions
Organism: Helicobacter pylori 26695
3 reactions and 1 gene.
The model file names no subsystems; reactions are grouped by the subsystem or pathway that their identifiers have in BiGG, VMH, KEGG or MetaCyc, so a group may be only a fragment of its pathway.

reaction | equation | compartment | EC | gene rule | PMID
MALS: malate synthase | H2O + Acetyl-CoA + Glyoxylate → L-Malate + H+ + CoA | cytosol | 2.3.3.9 | - | -
ME1_rev: malic enzyme | L-Malate + NAD+ ⇌ Pyruvate + CO2 + NADH | cytosol | 1.1.1.38, 1.1.1.39 | - | -
PPA: inorganic diphosphatase | Diphosphate + H2O → 2 Phosphate + H+ | cytosol | 3.6.1.1 | HP0620 | -